One subsystem of MegaModel for ASV00257;seqs=100570;samples=517 from 1 members (ModelSEED/MicrobiomeNotebooks), a genome-scale metabolic model of an organism or community that the file does not name: 9 reactions and 9 genes.
The model file names no subsystems; reactions are grouped by the subsystem or pathway that their identifiers have in BiGG, VMH, KEGG or MetaCyc, so a group may be only a fragment of its pathway.

1. 2-Deoxy-D-ribose-5-phosphate acetaldehyde-lyase, EC 4.1.2.4
   2-deoxy-D-ribose 5-phosphate(2-) <-> Glyceraldehyde 3-phosphate + Acetaldehyde  (cytosol)
   Genes: g.1522.peg.2097

2. Transaldolase, EC 2.2.1.2
   Glyceraldehyde 3-phosphate + Sedoheptulose 7-phosphate <-> D-Erythrose 4-phosphate + D-Fructose 6-phosphate  (cytosol)
   Genes: 445970.5.1272_41.peg

3. Sedoheptulose 1,7-bisphosphate D-glyceraldehyde-3-phosphate-lyase, EC 4.1.2.13
   Sedoheptulose 1,7-bisphosphate <-> D-Erythrose 4-phosphate + Dihydroxyacetone phosphate  (cytosol)
   Genes: g.1522.peg.564

4. Transketolase, EC 2.2.1.1
   D-Erythrose 4-phosphate + D-xylulose 5-phosphate(2-) <-> D-Fructose 6-phosphate + Glyceraldehyde 3-phosphate  (cytosol)
   Genes: 445970.5.1085_42.peg

5. Transketolase, EC 2.2.1.1
   alpha-D-Ribose 5-phosphate + D-xylulose 5-phosphate(2-) <-> Glyceraldehyde 3-phosphate + Sedoheptulose 7-phosphate  (cytosol)
   Genes: 445970.5.1085_42.peg

6. ATPSedoheptulose 7-phosphate 1-phosphotransferase, EC 2.7.1.11
   Sedoheptulose 7-phosphate + ATP -> ADP + proton + Sedoheptulose 1,7-bisphosphate  (cytosol)
   Genes: g.1522.peg.1976 or g.1522.peg.1710

7. alpha-D-Glucose 6-phosphate ketol-isomerase, EC 5.3.1.9
   D-Glucose 6-phosphate <-> beta-D-glucose 6-phosphate  (cytosol)
   Genes: g.1522.peg.1038

8. Ribose-5-Phosphate Isomerase, EC 5.3.1.6
   alpha-D-Ribose 5-phosphate <-> D-ribulose 5-phosphate(2-)  (cytosol)
   Genes: g.1522.peg.1691

9. Ribulose 5-Phosphate 3-Epimerase, EC 5.1.3.1
   D-ribulose 5-phosphate(2-) <-> D-xylulose 5-phosphate(2-)  (cytosol)
   Genes: g.1522.peg.2219

Genes: g.1522.peg.2097, g.1522.peg.564, g.1522.peg.1038, g.1522.peg.1976, g.1522.peg.1710, g.1522.peg.2219, g.1522.peg.1691, 445970.5.1272_41.peg, 445970.5.1085_42.peg

Subsystem: Pentose phosphate pathway